One subsystem of Path2Models BMID000000140727, a genome-scale metabolic model of Aminobacterium colombiense (strain DSM 12261 / ALA-1): 14 reactions and 14 genes.
The model assigns no subsystems; reactions are grouped by the KEGG pathway of their KEGG reaction, so a group may be only a fragment of its pathway. Arrows are two-way because the pipeline did not curate directions.

1. alpha-D-Glucose 6-phosphate ketol-isomerase, EC 5.3.1.9
   beta-D-fructofuranose 6-phosphate(2-) ⇌ alpha-D-glucose 6-phosphate(2-)  (intracellular)
   Genes: AMICO_RS06970

2. alpha-D-Glucose 1-phosphate 1,6-phosphomutase, EC 5.4.2.10, 5.4.2.2, 5.4.2.5, 5.4.2.6, 5.4.2.8
   alpha-D-glucose 6-phosphate(2-) ⇌ alpha-D-glucose 1-phosphate(2-)  (intracellular)
   Genes: AMICO_RS02130

3. UTP:alpha-D-glucose-1-phosphate uridylyltransferase, EC 2.7.7.9
   H(+) + diphosphate(3-) + UDP-D-glucose(2-) ⇌ H(+) + UTP (3-) + alpha-D-glucose 1-phosphate(2-)  (intracellular)
   Genes: galU or MetaCyc_GHQ0_764_MONOMER

4. 1,4-alpha-D-Glucan:orthophosphate alpha-D-glucosyltransferase, EC 2.4.1.1
   linear maltodextrin + alpha-D-glucose 1-phosphate(2-) ⇌ starch + phosphate  (intracellular)
   Genes: glgP

5. 1,4-alpha-D-Glucan:1,4-alpha-D-glucan 6-alpha-D-(1,4-alpha-D-glucano)-transferase, EC 2.4.1.18
   linear maltodextrin ⇌ starch  (intracellular)
   Genes: glgB

6. ATP:alpha-D-glucose 6-phosphotransferase, EC 2.7.1.1, 2.7.1.2
   H(+) + alpha-D-glucose 6-phosphate(2-) + ADP ⇌ ATP + alpha-D-glucose  (intracellular)
   Genes: AMICO_RS01745

7. maltose glucohydrolase, EC 3.2.1.20
   maltose + H2O ⇌ 2 alpha-D-glucose  (intracellular)
   Genes: malQ

8. alpha-D-Glucose 6-phosphate phosphohydrolase, EC 3.1.3.9
   H2O + alpha-D-glucose 6-phosphate(2-) ⇌ phosphate + alpha-D-glucose  (intracellular)
   Genes: AMICO_RS01745

9. UDPglucose:D-glucose-6-phosphate 1-alpha-D-glucosyltransferase, EC 2.4.1.15
   H(+) + UDP + alpha,alpha-trehalose 6-phosphate(2-) ⇌ alpha-D-glucose 6-phosphate(2-) + UDP-D-glucose(2-)  (intracellular)
   Genes: AMICO_RS01210 or MetaCyc_GHQ0_249_MONOMER

10. UDP-glucose:NAD+ 6-oxidoreductase, EC 1.1.1.22
   H2O + UDP-D-glucose(2-) + 2 NAD(+) ⇌ 3 H(+) + 2 NADH(2-) + UDP-alpha-D-glucuronate(3-)  (intracellular)
   Genes: MetaCyc_GHQ0_1785_MONOMER

11. 1,4-alpha-D-Glucan:1,4-alpha-D-glucan 4-alpha-D-glycosyltransferase, EC 2.4.1.25
   maltose ⇌ D-glucopyranose + linear maltodextrin  (intracellular)
   Genes: malQ

12. ADP-glucose:1,4-alpha-D-glucan 4-alpha-D-glucosyltransferase, EC 2.4.1.21
   linear maltodextrin + ADP ⇌ ADP-D-glucose + linear maltodextrin  (intracellular)
   Genes: AMICO_RS01130

13. ADP-glucose: D-glucose 1-alpha-D-glucosyltransferase, EC 2.4.1.245
   H(+) + alpha,alpha-trehalose + ADP ⇌ D-glucopyranose + ADP-D-glucose  (intracellular)
   Genes: AMICO_RS10280

14. Trehalose-6-phosphate phosphohydrolase, EC 3.1.3.12
   H2O + alpha,alpha-trehalose 6-phosphate(2-) ⇌ alpha,alpha-trehalose + phosphate  (intracellular)
   Genes: MetaCyc_GHQ0_1294_MONOMER

Subsystem: Starch and sucrose metabolism